# Polyketide sugar unit biosynthesis - Bacillus velezensis FZB42
KEGG pathway bay00523
Organism: Bacillus velezensis FZB42 (Prokaryotes > Bacteria > Bacilli > Bacillus)
The steps and any description are KEGG's general ones. This genome's genes are matched to them by orthology.
Class: Metabolism > Metabolism of terpenoids and polyketides

dTDP-L-Rha biosynthesis, Glc-1P => dTDP-L-Rha (module M00793, complete in this genome)
1) D-Glucose 1-phosphate => dTDP-glucose. dTTP + D-Glucose 1-phosphate <=> Diphosphate + dTDP-glucose (R02328, EC 2.7.7.24). Catalysed by glucose-1-phosphate thymidylyltransferase: RBAM_035090.
2) dTDP-glucose => dTDP-4-oxo-6-deoxy-D-glucose. dTDP-glucose <=> dTDP-4-oxo-6-deoxy-D-glucose + H2O (R06513, EC 4.2.1.46). Catalysed by dTDP-glucose 4,6-dehydratase: rfbB (RBAM_035080).
3) dTDP-4-oxo-6-deoxy-D-glucose <=> dTDP-4-dehydro-beta-L-rhamnose (R06514, EC 5.1.3.13). Catalysed by dTDP-4-dehydrorhamnose 3,5-epimerase: RBAM_035060.
4) dTDP-4-dehydro-beta-L-rhamnose => dTDP-L-rhamnose. dTDP-L-rhamnose + NADP+ <=> dTDP-4-dehydro-beta-L-rhamnose + NADPH + H+ (R02777, EC 1.1.1.133). Catalysed by dTDP-4-dehydrorhamnose reductase: rfbD (RBAM_035070).

Modules complete in this genome
* dTDP-L-Rha biosynthesis, Glc-1P => dTDP-L-Rha (M00793)
